Clostridium_difficile_R20291_SEED_model (csbl/Jenior_CdifficileGENRE_2021): Propanoate metabolism
Organism: Clostridioides difficile R20291
8 reactions and 9 genes.
The model file names no subsystems; reactions are grouped by the subsystem or pathway that their identifiers have in BiGG, VMH, KEGG or MetaCyc, so a group may be only a fragment of its pathway.

- Pyruvate + D-methylmalonyl-CoA <-> Oxaloacetate + Propionyl-CoA in the cytosol_0. (S)-2-Methyl-3-oxopropanoyl-CoA:pyruvate carboxyltransferase (EC 2.1.3.1), encoded by 645463.3.peg.198.
- Pyruvate + Malonyl-CoA <-> Acetyl-CoA + Oxaloacetate in the cytosol_0. Malonyl CoA pyruvate carboxytransferase (EC 2.1.3.1), encoded by 645463.3.peg.198.
- CoA + 2-Oxobutyrate <-> Formate + Propionyl-CoA in the cytosol_0. propanoyl CoA formate C propanoyltransferase (EC 2.3.1.-, 2.3.1.54), encoded by 645463.3.peg.3336 or 645463.3.peg.1016 or 645463.3.peg.745.
- NADP + CoA + 3-Oxopropanoate <-> NADPH + H+ + Malonyl-CoA in the cytosol_0. 3 oxopropanoate NADP oxidoreductase CoA malonylating (EC 1.2.1.-, 1.2.1.18, 1.2.1.75), encoded by 645463.3.peg.3276.
- Glycerone-phosphate -> Phosphate + 2-Oxopropanal in the cytosol_0. glycerone phosphate phosphate lyase methylglyoxal forming (EC 4.2.3.3), encoded by 645463.3.peg.1057.
- ATP + Propionate <-> ADP + Propionyl phosphate in the cytosol_0. ATP propanoate phosphotransferase (EC 2.7.2.1, 2.7.2.15), encoded by 645463.3.peg.1079.
- NADH + H+ + Propanal <-> NAD + Optal in the cytosol_0. Propane-1,3-diol:NAD+ 1-oxidoreductase (EC 1.1.1.1, 1.1.1.202), encoded by 645463.3.peg.294.
- NAD + 2-Hydroxybutyrate <-> NADH + H+ + 2-Oxobutyrate in the cytosol_0. 2-Hydroxybutyrate:NAD+ oxidoreductase (EC 1.1.1.27), encoded by 645463.3.peg.2218.